Bdivergens1802A (maureencarey/paradigm): Lysine metabolism
Organism: an organism or community that the file does not name
3 reactions and 3 genes.
The model file names no subsystems; reactions are grouped by the subsystem or pathway that their identifiers have in BiGG, VMH, KEGG or MetaCyc, so a group may be only a fragment of its pathway.

1. Glutaryl-CoA synthetase (GLCOAS), EC 6.2.1.6
   ATP + CoA + Glutarate => ADP + Glutaryl-CoA mitochondria + Phosphate  (cytosol)
   Genes: Bdiv_033740-t42_1-p1

2. 2 Oxoadipatelipoamde 2 oxidoreductase decarboxylating and acceptor succinylating (OXOADLR), EC 1.2.4.2
   2 Oxoadipate + H+ + Lipoamide => S-Glutaryldihydrolipoamide + CO2  (cytosol)
   Genes: Bdiv_028300-t42_1-p1

3. Glutaryl CoAdihydrolipoamide S succinyltransferase (GLCOASYNT), EC 2.3.1.61
   S-Glutaryldihydrolipoamide + CoA => Dihydrolipoamide + Glutaryl-CoA mitochondria  (cytosol)
   Genes: Bdiv_001070c-t42_1-p1

Genes: Bdiv_001070c-t42_1-p1, Bdiv_033740-t42_1-p1, Bdiv_028300-t42_1-p1